One subsystem of Path2Models BMID000000140231, a genome-scale metabolic model of Mycoplasma hyopneumoniae (strain 7448): 2 reactions and 1 gene.
The model assigns no subsystems; reactions are grouped by the KEGG pathway of their KEGG reaction, so a group may be only a fragment of its pathway. Arrows are two-way because the pipeline did not curate directions.

1. L-cysteinylglycine dipeptidase, EC 3.4.11.1, 3.4.11.2, 3.4.11.23, 3.4.13.-, 3.4.13.18, 3.4.13.3
   H2O + L-cysteinylglycine <-> glycine + L-cysteine zwitterion  (intracellular)
   Genes: MHP7448_0464

2. R04951, EC 3.4.11.1, 3.4.11.2, 3.4.11.23, 3.4.13.-
   H2O + R-S-Cysteinylglycine <-> S-alkyl-L-cysteine + glycine  (intracellular)
   Genes: MHP7448_0464

Subsystem: Glutathione metabolism